Pentose phosphate pathway in Treponema pallidum subsp. pallidum str. Nichols
Subsystem of 243276.9 (emmamglass/PATHGENN), a genome-scale metabolic model of Treponema pallidum subsp. pallidum str. Nichols. It holds 12 reactions and 11 genes.
The model file names no subsystems; reactions are grouped by the subsystem or pathway that their identifiers have in BiGG, VMH, KEGG or MetaCyc, so a group may be only a fragment of its pathway.
The model names genes by KEGG entries, such as tpa:TP_0478. These are probably homologs, not this organism's own genes.

reaction | equation | compartment | EC | gene rule | PMID
rxn38115_c: 6-phosphoglucose dehydrogenase | NADP + beta-D-Glucose 6-phosphate <=> 6-phospho-D-glucono-1-5-lactone + NADPH + H+ | cytosol | 1.1.1.49 | tpa:TP_0478 | -
rxn19018_c: 6-Phosphogluconolactonase | H2O + 6-phospho-D-glucono-1-5-lactone <=> H+ + 6-Phospho-D-gluconate | cytosol | 3.1.1.31 | tpw:TPANIC_0477 | -
rxn38009_c: Phosphogluconate Dehydrogenase (Decarboxylating) | NADP + 6-Phospho-D-gluconate <=> NADPH + CO2 + D-Ribulose5-phosphate | cytosol | 1.1.1.351, 1.1.1.44 | tpa:TP_0331 | -
rxn28146_c: Erythrose-4-Phosphate Epimerase | D-Ribulose5-phosphate <=> D-Xylulose5-phosphate | cytosol | 5.1.3.1 | tpa:TP_0945 | -
rxn34273_c: Transketolase | alpha-D-Ribose 5-phosphate + D-Xylulose5-phosphate <=> Sedoheptulose7-phosphate + Glyceraldehyde3-phosphate | cytosol | 2.2.1.1 | tpw:TPANIC_0560 | -
rxn27536_c: D-Fructose 6-phosphate:D-glyceraldehyde-3-phosphate glycolaldehyde transferase | D-Xylulose5-phosphate + D-Erythrose4-phosphate <=> Glyceraldehyde3-phosphate + 6-O-phosphonato-beta-D-fructofuranose | cytosol | 2.2.1.1 | tpw:TPANIC_0560 | -
rxn00784_c: 2-Deoxy-D-Ribose-5-Phosphate Acetaldehyde-Lyase (D-Glyceraldehyde-3-Phosphate-Forming) | deoxyribose-5-phosphate <=> Acetaldehyde + Glyceraldehyde3-phosphate | cytosol | 4.1.2.4 | tpa:TP_0264 | -
rxn03884_c: 2-Dehydro-3-Deoxy-D-Gluconate-6-Phosphate D-Glyceraldehyde-3-Phosphate-Lyase | 2-Keto-3-deoxy-6-phosphogluconate <=> Pyruvate + Glyceraldehyde3-phosphate | cytosol | 4.1.2.-, 4.1.2.14 | tpa:TP_0568 | -
rxn29919_c: TRANSALDOL-RXN | Glyceraldehyde3-phosphate + Sedoheptulose7-phosphate <=> D-Erythrose4-phosphate + 6-O-phosphonato-beta-D-fructofuranose | cytosol | 2.2.1.2 | - | -
rxn38284_c: 5-phosphoribose isomerase | ribose-5-phosphate <=> D-Ribulose5-phosphate | cytosol | 5.3.1.6 | tpu:TPADAL_0616 | -
rxn38273_c: 5-phosphoribose pyrophosphorylase | ATP + ribose-5-phosphate <=> AMP + H+ + PRPP | cytosol | 2.7.6.1 | tpa:TP_0294 | -
rxn34262_c: Phosphoglucomutase | Ribose 1-phosphate <=> alpha-D-Ribose 5-phosphate | cytosol | 5.4.2.2, 5.4.2.7 | tphg:FUT81_01730 or tpa:TP_0642 | -

Genes: tpa:TP_0331, tpw:TPANIC_0560, tpa:TP_0478, tpa:TP_0294, tpa:TP_0264, tphg:FUT81_01730, tpa:TP_0642, tpa:TP_0945, tpa:TP_0568, tpu:TPADAL_0616, tpw:TPANIC_0477